One subsystem of C_difficile_630 (cumbof/muODE), a genome-scale metabolic model of an organism or community that the file does not name: 5 reactions and 3 genes.

1. hydrogen-peroxide:hydrogen-peroxide oxidoreductase, EC 1.11.1.6, 1.11.1.21
   2 H2O2 => 2 H2O + O2  (cytosol)
   Genes: NC_009089_1_1614 or NC_009089_1_1886

2. methanol:hydrogen-peroxide oxidoreductase, EC 1.11.1.6, 1.11.1.21
   H2O2 + Methanol => 2 H2O + Formaldehyde  (cytosol)
   Genes: NC_009089_1_1614 or NC_009089_1_1886

3. Hydorogen-peroxide:hydrogen-peroxide oxidoreductase, EC 1.11.1.6, 1.11.1.21
   3 O2 + 2 3-Hydroxyanthranilate => 3 H2O2 + Cinnavalininate  (cytosol)
   Genes: NC_009089_1_1614 or NC_009089_1_1886

4. Hydorogen-peroxide:hydrogen-peroxide oxidoreductase, EC 1.11.1.6, 1.11.1.21
   4 O2 + 2 3-Hydroxyanthranilate => 2 H+ + 2 H2O2 + 2 O2- + Cinnavalininate  (cytosol)
   Genes: NC_009089_1_1614 or NC_009089_1_1886

5. Superoxide:superoxide oxidoreductase, EC 1.15.1.1
   2 H+ + 2 O2- => H2O2 + O2  (cytosol)
   Genes: NC_009089_1_1683

Genes: NC_009089_1_1614, NC_009089_1_1886, NC_009089_1_1683

Subsystem: superoxide radicals degradation